# Cardiolipin Biosynthesis CL(a-13:0/a-13:0/i-17:0/i-16:0)[rac] (SMP0356364)

Organism: Homo sapiens
Category: Metabolite Pathway / Metabolic

## Summary
Cardiolipin (CL) is an important component of the inner mitochondrial membrane where it constitutes about 20% of the total lipid composition. It is essential for the optimal function of numerous enzymes that are involved in mitochondrial energy metabolism (Wikipedia). Cardiolipin biosynthesis occurs mainly in the mitochondria, but there also exists an alternative synthesis route for CDP-diacylglycerol that takes place in the endoplasmic reticulum. This second route may supplement this pathway. All membrane-localized enzymes are coloured dark green in the image. First, dihydroxyacetone phosphate (or glycerone phosphate) from glycolysis is used by the cytosolic enzyme glycerol-3-phosphate dehydrogenase [NAD(+)] to synthesize sn-glycerol 3-phosphate. Second, the mitochondrial outer membrane enzyme glycerol-3-phosphate acyltransferase esterifies an acyl-group to the sn-1 position of sn-glycerol 3-phosphate to form 1-acyl-sn-glycerol 3-phosphate (lysophosphatidic acid or LPA). Third, the enzyme 1-acyl-sn-glycerol-3-phosphate acyltransferase converts LPA into phosphatidic acid (PA or 1,2-diacyl-sn-glycerol 3-phosphate) by esterifying an acyl-group to the sn-2 position of the glycerol backbone. PA is then transferred to the inner mitochondrial membrane to continue cardiolipin synthesis. Fourth, magnesium-dependent phosphatidate cytidylyltransferase catalyzes the conversion of PA into CDP-diacylglycerol. Fifth, CDP-diacylglycerol--glycerol-3-phosphate 3-phosphatidyltransferase synthesizes phosphatidylglycerophosphate (PGP). Sixth, phosphatidylglycerophosphatase and protein-tyrosine phosphatase dephosphorylates PGP to form phosphatidylglycerol (PG). Last, cardiolipin synthase catalyzes the synthesis of cardiolipin by transferring a phosphatidyl group from a second CDP-diacylglycerol to PG. It requires a divalent metal cation cofactor.

## Proteins
Glycerol-3-phosphate dehydrogenase [NAD(+)], cytoplasmic (GPD1, P21695); 1-Acyl-sn-glycerol-3-phosphate acyltransferase epsilon (AGPAT5, Q9NUQ2); Phosphatidate cytidylyltransferase 2 (CDS2, O95674); CDP-diacylglycerol--glycerol-3-phosphate 3-phosphatidyltransferase, mitochondrial (PGS1, Q32NB8); Phosphatidylglycerophosphatase and protein-tyrosine phosphatase 1 (PTPMT1, Q8WUK0); Cardiolipin synthase (CRLS1, Q9UJA2); Glycerol-3-phosphate acyltransferase

## Genes in the diagram
GPAM

## Metabolites
Anteisotridecanoyl-CoA; CDP-DG(a-13:0/a-13:0); CDP-DG(i-17:0/i-16:0); Coenzyme A; Cytidine monophosphate; Cytidine triphosphate; Dihydroxyacetone phosphate; Glycerol 3-phosphate; Hydrogen Ion; LysoPA(a-13:0/0:0); NAD; NADH; PA(a-13:0/a-13:0); PG(16:0/16:0); PGP(a-13:0/a-13:0); Phosphate; Pyrophosphate; Water

## Reactions among these elements
1. Dihydroxyacetone phosphate + NADH => Glycerol 3-phosphate + NAD; catalysed by Glycerol-3-phosphate dehydrogenase [NAD(+)], cytoplasmic (GPD1)
2. Anteisotridecanoyl-CoA + Glycerol 3-phosphate => Coenzyme A + LysoPA(a-13:0/0:0); catalysed by Glycerol-3-phosphate acyltransferase (GPAM)
3. LysoPA(a-13:0/0:0) + Anteisotridecanoyl-CoA => PA(a-13:0/a-13:0) + Coenzyme A; catalysed by 1-Acyl-sn-glycerol-3-phosphate acyltransferase epsilon (AGPAT5)
4. Cytidine triphosphate + PA(a-13:0/a-13:0) => Pyrophosphate + CDP-DG(a-13:0/a-13:0); catalysed by Phosphatidate cytidylyltransferase 2 (CDS2)
5. CDP-DG(a-13:0/a-13:0) + Glycerol 3-phosphate => PGP(a-13:0/a-13:0) + Cytidine monophosphate; catalysed by CDP-diacylglycerol--glycerol-3-phosphate 3-phosphatidyltransferase, mitochondrial (PGS1)

## References
PMID 16678169, PMID 21173190, PMID 22409430, PMID 16460752, PMID 24549054, PMID 7772607, PMID 14702039, PMID 17974005